AGORA2 Staphylococcus epidermidis NIHLM057: ROS detoxification
Organism: Staphylococcus epidermidis NIHLM057
3 reactions and 7 genes.

- 2 H+ + 2 superoxide → Hydrogen peroxide + O2 in the cytosol. Superoxide Dismutase (EC 1.15.1.1), encoded by HMPREF9989_RS08130 or HMPREF9989_RS08130. KEGG R00275; MetaNetX MNXR104498.
- Hydrogen peroxide + Reduced thioredoxin → 2 H2O + Oxidized thioredoxin in the cytosol. hydrogen peroxide reductase (thioredoxin) (EC 1.11.1.7), encoded by HMPREF9989_RS11155 or HMPREF9989_RS04030 or HMPREF9989_RS11135 or HMPREF9989_RS02505. MetaNetX MNXR84323.
- 2 Hydrogen peroxide → 2 H2O + O2 in the cytosol. Hydrogen-Peroxide:Hydrogen-Peroxide Oxidoreductase Ec:1.11.1.6, encoded by (WP_002475746.1 or HMPREF9989_RS10560) or (HMPREF9989_RS10560 or WP_002475746.1). MetaNetX MNXR1045.